RBA model of The Consensus Genome-Scale Metabolic Model of Yeast (SchubertP/DeleteriousGenes): Sulfur metabolism
Organism: Saccharomyces cerevisiae S288C
17 reactions and 12 genes.

1. L-cysteine:2-oxoglutarate aminotransferase (CYSTA), EC 2.6.1.1
   2-oxoglutarate + H+ + L-cysteine <=> L-glutamate + 3-mercaptopyruvate  (cytoplasm)

2. 3-mercaptopyruvate sulfurtransferase (r_4703), EC 2.8.1.2
   TRX1 + 3-mercaptopyruvate => H+ + hydrogen sulfide + pyruvate + TRX1 disulphide + fwd efficiency r_4703_enzyme  (cytoplasm)
   Genes: TUM1 [YOR251C]

3. Hydrogen sulfide oxidation (r_4481)
   hydrogen sulfide + 2 oxygen => 2 H+ + sulphate  (cytoplasm)

4. sulfate adenylyltransferase (SADT), EC 2.7.7.4
   ATP + H+ + sulphate => 5'-adenylyl sulfate + diphosphate + fwd efficiency SADT_enzyme  (cytoplasm)
   Genes: MET3 [YJR010W]
   Evidence: PMID 197388

5. adenylyl-sulfate kinase (ADSK), EC 2.7.1.25
   5'-adenylyl sulfate + ATP => 3'-phospho-5'-adenylyl sulfate + ADP + H+ + fwd efficiency ADSK_enzyme  (cytoplasm)
   Genes: MET14 [YKL001C]
   Evidence: PMID 1654509

6. phosphoadenylyl-sulfate reductase (thioredoxin) (PAPSR), EC 1.8.4.8
   3'-phospho-5'-adenylyl sulfate + TRX1 => 2 H+ + adenosine 3',5'-bismonophosphate + sulphite + TRX1 disulphide + fwd efficiency PAPSR_enzyme  (cytoplasm)
   Genes: MET16 [YPR167C]
   Evidence: PMID 2203779

7. 3',5'-bisphosphate nucleotidase (BPNT), EC 3.1.3.7
   adenosine 3',5'-bismonophosphate + H2O => AMP + phosphate + fwd efficiency BPNT_enzyme  (cytoplasm)
   Genes: MET22 [YOL064C]
   Evidence: PMID 7809627

8. sulfite reductase (NADPH2) (SULR), EC 1.8.1.2
   5 H+ + 3 NADPH + sulphite => 3 H2O + hydrogen sulfide + 3 NADP(+) + fwd efficiency SULR_enzyme  (cytoplasm)
   Genes: MET10 [YFR030W] and MET5 [YJR137C]

9. sulfate adenylyltransferase (ADP) (SLFAT), EC 2.7.7.5
   5'-adenylyl sulfate + phosphate => ADP + H+ + sulphate + fwd efficiency SLFAT_enzyme  (cytoplasm)
   Genes: APA1 [YCL050C]
   Evidence: PMID 2556364

10. trithionate thiosulfohydrolase (r_4707), EC 3.12.1.1
   H2O + trithionate <=> sulphate + thiosulfate + 2 H+  (cytoplasm)

11. FMNH2-dependent alkanesulfonate monooxygenase (FDMO), EC 1.14.14.5
   FMNH2 + 2-hydroxyethane-1-sulfonate + oxygen => FMN + glycolaldehyde + H2O + H+ + sulphite  (cytoplasm)

12. hypotaurine:NAD+ oxidoreductase (r_4354), EC 1.8.1.3
   H2O + NAD + hypotaurine => H+ + NADH + taurine  (cytoplasm)

13. taurine dioxygenase (TAUDO), EC 1.14.11.-
   2-oxoglutarate + oxygen + taurine => aminoacetaldehyde + carbon dioxide + H+ + succinate + sulphite + fwd efficiency TAUDO_enzyme  (cytoplasm)
   Genes: JLP1 [YLL057C]
   Evidence: PMID 10482536

14. L-cysteine hydrogen-sulfide-lyase (deaminating; pyruvate-forming) (r_4701), EC 4.4.1.28
   H2O [mitochondrion] + L-cysteine [mitochondrion] + rev efficiency r_4701_enzyme [cytoplasm] <=> ammonium [mitochondrion] + H+ [mitochondrion] + pyruvate [mitochondrion] + hydrogen sulfide [mitochondrion] + fwd efficiency r_4701_enzyme [cytoplasm]
   Genes: IRC7 [YFR055W]

15. thiosulfate:cyanide sulfurtranserase (iso1) (CYANSTm_iso1), EC 2.8.1.-, 2.8.1.1
   hydrogen cyanide [mitochondrion] + thiosulfate [mitochondrion] + rev efficiency CYANSTm_iso1_enzyme [cytoplasm] <=> H+ [mitochondrion] + sulphite [mitochondrion] + thiocyanate [mitochondrion] + fwd efficiency CYANSTm_iso1_enzyme [cytoplasm]
   Genes: TUM1 [YOR251C]

16. thiosulfate:cyanide sulfurtranserase (iso2) (CYANSTm_iso2), EC 2.8.1.-, 2.8.1.1
   hydrogen cyanide [mitochondrion] + thiosulfate [mitochondrion] + rev efficiency CYANSTm_iso2_enzyme [cytoplasm] <=> H+ [mitochondrion] + sulphite [mitochondrion] + thiocyanate [mitochondrion] + fwd efficiency CYANSTm_iso2_enzyme [cytoplasm]
   Genes: RDL1 [YOR285W]

17. thiosulfate:cyanide sulfurtranserase (iso3) (CYANSTm_iso3), EC 2.8.1.-, 2.8.1.1
   hydrogen cyanide [mitochondrion] + thiosulfate [mitochondrion] + rev efficiency CYANSTm_iso3_enzyme [cytoplasm] <=> H+ [mitochondrion] + sulphite [mitochondrion] + thiocyanate [mitochondrion] + fwd efficiency CYANSTm_iso3_enzyme [cytoplasm]
   Genes: RDL2 [YOR286W]

Genes: MET14, MET22, MET16, MET3, APA1, MET10, MET5, JLP1, IRC7, TUM1, RDL1, RDL2